One subsystem of AGORA2 Escherichia coli E1520, a genome-scale metabolic model of Escherichia coli E1520, version 2.01: 15 reactions and 27 genes.

1. ADP:alpha-D-aldose-1-phosphate adenylyltransferase
   ADP + beta-L-Aldose 1-phosphate <-> ADP-aldose + hydrogenphosphate  (cytosol)
   Genes: WP_001090386.1

2. Amide hydrolase
   Amide + Water <-> R total + Ammonium  (cytosol)
   Genes: WP_001298964.1 or ERCG_RS01835

3. cyclic 2,3-diphosphoglycerate synthase
   2,3-bisphosphonato-D-glycerate(5-) + ATP + proton <-> ADP + Cyclic 2,3-bisphospho-D-glycerate + hydrogenphosphate  (cytosol)
   Genes: ERCG_RS08070 or WP_001219242.1

4. D-Glyceraldehyde 3-phosphate phosphatase
   L-arginine + Glyceraldehyde 3-phosphate <-> proton + L-N2-(2-Carboxyethyl)arginine + hydrogenphosphate  (cytosol)
   Genes: WP_000357259.1 or ERCG_RS10135

5. Carboxylic Acid Dissociation, EC 4.2.1.1
   Carbon dioxide + Water <-> proton + Bicarbonate  (cytosol)
   Genes: ERCG_RS05000 or WP_000658652.1 or WP_000651599.1 or ERCG_RS21905

6. Peptidylproline Cis-Trans-Isomerase, EC 5.2.1.8
   Peptidylproline-(Omega=0) <-> Peptidylproline-(Omega=180)  (cytosol)
   Genes: WP_000861334.1

7. Aminoacyl-tRNA Aminoacylhydrolase, EC 3.1.1.29
   N-Substituted-Aminoacyl-tRNA + Water -> N-Substituted-Amino-Acid + tRNA  (cytosol)
   Genes: ERCG_RS00920

8. S-Adenosyl-L-Methionine:2- (3-Carboxy-3-Aminopropyl)-L-Histidine Methyltransferase, EC 2.1.1.98
   Peptide-2-[3-Carboxy-3-(Methylammonio)Propyl]-L-Histidine + S-Adenosyl-L-homocysteine + proton <-> Peptide-2-(3-Carboxy-3-Aminopropyl)-L-Histidine + S-Adenosyl-L-methionine  (cytosol)
   Genes: WP_000068701.1

9. alcohol:NAD+ oxidoreductase
   2-Hydroxymethylnaphthalene + Nicotinamide adenine dinucleotide <-> 2-Naphthaldehyde + proton + Nicotinamide adenine dinucleotide - reduced  (cytosol)
   Genes: WP_000737357.1 or WP_001058802.1 or ERCG_RS21965 or ERCG_RS03830 or ERCG_RS17505 or ERCG_RS06150 or WP_032187852.1

10. alcohol:NAD+ oxidoreductase
   1-Hydroxymethylnaphthalene + Nicotinamide adenine dinucleotide <-> 1-Naphthaldehyde + proton + Nicotinamide adenine dinucleotide - reduced  (cytosol)
   Genes: WP_032187852.1 or ERCG_RS06150 or ERCG_RS17505 or ERCG_RS03830 or WP_000737357.1 or WP_001058802.1 or ERCG_RS21965

11. NAD+:peptide-diphthamide N-(ADP-D-ribosyl)transferase
   Nicotinamide adenine dinucleotide + Peptide diphthamide <-> proton + Nicotinamide + Peptide N-(ADP-D-ribosyl)diphthamide  (cytosol)
   Genes: WP_000477811.1 or ERCG_RS05700

12. primary_alcohol:NAD+ oxidoreductase
   Primary alcohol + Nicotinamide adenine dinucleotide <-> Aldehyde + proton + Nicotinamide adenine dinucleotide - reduced  (cytosol)
   Genes: ERCG_RS06150 or WP_032187852.1 or WP_001058802.1 or ERCG_RS21965 or WP_000737357.1 or ERCG_RS17505 or ERCG_RS03830

13. [Acetyl-CoA carboxylase] phosphate phosphohydrolase
   [Acetyl-CoA carboxylase] phosphate + Water <-> [Acetyl-CoA carboxylase] + proton + hydrogenphosphate  (cytosol)
   Genes: WP_000482901.1 or WP_000057871.1

14. Peroxidase (Multiple Substrates), EC 1.11.1.21, 1.11.1.6, 1.11.1.7
   Hydrogen peroxide + methanol -> formaldehyde + 2 Water  (cytosol)
   Genes: (ERCG_RS15100 or ERCG_RS01905) or ERCG_RS01905

15. Secondary_alcohol:NAD+ oxidoreductase
   Secondary alcohol + Nicotinamide adenine dinucleotide <-> proton + Ketone + Nicotinamide adenine dinucleotide - reduced  (cytosol)
   Genes: WP_032187852.1 or ERCG_RS06150 or ERCG_RS17505 or ERCG_RS03830 or WP_001058802.1 or ERCG_RS21965 or WP_000737357.1

Genes: WP_001090386.1, WP_001298964.1, ERCG_RS01835, ERCG_RS08070, WP_001219242.1, WP_000357259.1, ERCG_RS10135, ERCG_RS05000, WP_000658652.1, WP_000651599.1, ERCG_RS21905, WP_000861334.1, ERCG_RS00920, WP_000068701.1, WP_000737357.1, WP_001058802.1, ERCG_RS21965, ERCG_RS03830, ERCG_RS17505, ERCG_RS06150, WP_032187852.1, WP_000477811.1, ERCG_RS05700, WP_000482901.1, WP_000057871.1, ERCG_RS15100, ERCG_RS01905

Subsystem: Miscellaneous